Purine metabolism in an organism or community that the file does not name (part 16 of 18)
Subsystem of irreversible_cochliobolus_maize_leaf_community (niazchebuet/mazie_CH), a genome-scale metabolic model of an organism or community that the file does not name. It holds 378 reactions and 425 genes.
The model file names no subsystems; reactions are grouped by the subsystem or pathway that their identifiers have in BiGG, VMH, KEGG or MetaCyc, so a group may be only a fragment of its pathway.

reaction | equation | compartment | EC | gene rule | PMID
R00086[j]_FWD: ATP phosphohydrolase (fwd) | H2O [nucleus] + ATP [nucleus] + 3 H+ [j] → 3 H+ [nucleus] + ADP [nucleus] + Orthophosphate [nucleus] | several | - | GRMZM2G027860 or GRMZM2G135236 or GRMZM2G027860 or GRMZM2G177107 or GRMZM2G027860 or GRMZM2G037335 or GRMZM2G027860 or GRMZM2G006894 or GRMZM2G027860 or GRMZM2G019404 or GRMZM2G027860 or GRMZM2G035520 or GRMZM2G027860 or GRMZM2G104325 or GRMZM2G027860 or GRMZM2G329636 or GRMZM2G027860 or GRMZM2G017305 or GRMZM2G027860 or AC220999.3_FG006 or GRMZM2G135236 or GRMZM2G177107 or GRMZM2G135236 or GRMZM2G037335 or GRMZM2G135236 or GRMZM2G006894 or GRMZM2G135236 or GRMZM2G019404 or GRMZM2G135236 or GRMZM2G035520 or GRMZM2G135236 or GRMZM2G104325 or GRMZM2G135236 or GRMZM2G329636 or GRMZM2G135236 or GRMZM2G017305 or GRMZM2G135236 or AC220999.3_FG006 or GRMZM2G177107 or GRMZM2G037335 or GRMZM2G177107 or GRMZM2G006894 or GRMZM2G177107 or GRMZM2G019404 or GRMZM2G177107 or GRMZM2G035520 or GRMZM2G177107 or GRMZM2G104325 or GRMZM2G177107 or GRMZM2G329636 or GRMZM2G177107 or GRMZM2G017305 or GRMZM2G177107 or AC220999.3_FG006 or GRMZM2G037335 or GRMZM2G006894 or GRMZM2G037335 or GRMZM2G019404 or GRMZM2G037335 or GRMZM2G035520 or GRMZM2G037335 or GRMZM2G104325 or GRMZM2G037335 or GRMZM2G329636 or GRMZM2G037335 or GRMZM2G017305 or GRMZM2G037335 or AC220999.3_FG006 or GRMZM2G006894 or GRMZM2G019404 or GRMZM2G006894 or GRMZM2G035520 or GRMZM2G006894 or GRMZM2G104325 or GRMZM2G006894 or GRMZM2G329636 or GRMZM2G006894 or GRMZM2G017305 or GRMZM2G006894 or AC220999.3_FG006 or GRMZM2G019404 or GRMZM2G035520 or GRMZM2G019404 or GRMZM2G104325 or GRMZM2G019404 or GRMZM2G329636 or GRMZM2G019404 or GRMZM2G017305 or GRMZM2G019404 or AC220999.3_FG006 or GRMZM2G035520 or GRMZM2G104325 or GRMZM2G035520 or GRMZM2G329636 or GRMZM2G035520 or GRMZM2G017305 or GRMZM2G035520 or AC220999.3_FG006 or GRMZM2G104325 or GRMZM2G329636 or GRMZM2G104325 or GRMZM2G017305 or GRMZM2G104325 or AC220999.3_FG006 or GRMZM2G329636 or GRMZM2G017305 or GRMZM2G329636 or AC220999.3_FG006 or GRMZM2G017305 or AC220999.3_FG006 or GRMZM2G145599 or GRMZM2G116858 or GRMZM2G073401 or GRMZM2G035063 or GRMZM2G073401 or GRMZM2G410812 or GRMZM2G035063 or GRMZM2G410812 or GRMZM2G027995 or (GRMZM2G038126 and GRMZM2G090904) or GRMZM5G836471 or GRMZM2G008622 or GRMZM2G006894 or GRMZM2G085236 or GRMZM2G148492 or GRMZM2G413774 or GRMZM2G149994 or GRMZM2G111462 or GRMZM2G125424 or GRMZM2G123922 or GRMZM2G455476 or GRMZM2G319138 or GRMZM5G845163 or GRMZM2G333183 or GRMZM2G165757 or GRMZM2G357034 or cip1 or GRMZM5G825266 or GRMZM2G081541 or GRMZM2G014282 or GRMZM2G012465 or GRMZM2G063060 or GRMZM2G361256 or GRMZM5G891159 or GRMZM2G131785 or GRMZM2G006178 or GRMZM2G162968 or GRMZM2G320206 or GRMZM2G131309 or GRMZM2G074037 or GRMZM2G076526 or GRMZM2G366146 or GRMZM2G036826 or GRMZM2G166889 or GRMZM2G113203 or GRMZM2G475360 or mrpa3 or GRMZM2G081573 or GRMZM5G874756 or GRMZM2G111511 or GRMZM2G143756 or GRMZM2G014089 or GRMZM2G004040 or GRMZM2G361066 or GRMZM2G400533 or GRMZM5G892675 or GRMZM2G096764 or GRMZM2G060045 or GRMZM2G474658 or GRMZM2G163658 or GRMZM2G157564 or GRMZM2G060824 or GRMZM2G451483 or GRMZM2G155746 or GRMZM2G082385 or GRMZM5G843537 or GRMZM2G153961 or GRMZM2G327032 or GRMZM2G142870 or GRMZM2G058491 or IDP88 or GRMZM2G119345 or GRMZM2G085111 or GRMZM2G113056 or GRMZM2G415529 or lon1 or GRMZM2G040079 or GRMZM2G096952 or GRMZM5G832772 or GRMZM2G355523 or GRMZM2G479906 or GRMZM2G334162 or GRMZM2G319125 or GRMZM5G868168 or GRMZM2G077361 or GRMZM5G817964 or mha1 or GRMZM2G018074 or hsp101 or GRMZM2G405052 or GRMZM2G036940 or AC188710.4_FGP006 or GRMZM2G032505 or GRMZM2G534116 or GRMZM2G029506 or GRMZM2G310144 or AC209050.3_FGP001 or GRMZM2G075584 or GRMZM2G126361 or GRMZM2G134749 or GRMZM2G453388 or GRMZM2G099619 or GRMZM2G013890 or GRMZM2G064603 or GRMZM2G027282 or GRMZM2G135291 or GRMZM2G072865 or GRMZM5G843192 or GRMZM2G172230 or GRMZM2G049021 or GRMZM2G060561 or GRMZM2G158136 or GRMZM2G432480 or GRMZM2G042758 or AC233949.1_FGP004 or GRMZM2G177314 or GRMZM2G072071 or GRMZM2G146034 or GRMZM2G003411 or GRMZM2G343139 or GRMZM2G046024 or GRMZM2G451792 or GRMZM2G075336 or GRMZM2G004748 or GRMZM2G163193 or GRMZM2G103186 or GRMZM2G091478 or GRMZM2G341058 or GRMZM2G031954 or GRMZM2G441722 or GRMZM2G139894 or GRMZM2G315264 or GRMZM2G421495 or GRMZM2G126453 or GRMZM2G308860 or GRMZM2G086730 or GRMZM2G066101 or GRMZM2G094490 or GRMZM2G143139 or GRMZM5G874955 or GRMZM2G463032 or GRMZM2G156069 or GRMZM2G349243 or AC233882.1_FGP003 or GRMZM5G833207 or GRMZM2G035276 or GRMZM2G025860 or GRMZM2G000614 or GRMZM2G049877 or GRMZM2G006452 or GRMZM2G432390 or GRMZM2G375807 or GRMZM2G074241 or GRMZM2G049351 or GRMZM5G874082 or GRMZM2G009464 or GRMZM2G035520 or GRMZM2G119894 or GRMZM2G118243 or GRMZM2G159307 or GRMZM2G018607 or GRMZM2G144821 or GRMZM2G052403 or GRMZM2G105570 or GRMZM2G116634 or GRMZM2G387383 or GRMZM2G157621 or GRMZM2G109527 or GRMZM2G167658 or GRMZM2G365957 or GRMZM2G001084 or GRMZM2G149567 or GRMZM2G388539 or GRMZM2G479018 or GRMZM2G177812 or GRMZM2G032218 or GRMZM2G084181 or GRMZM2G407032 or GRMZM2G329222 or GRMZM2G461593 or GRMZM5G851215 or GRMZM2G072850 or mha2 or GRMZM2G391815 or GRMZM2G135199 or GRMZM2G036765 or GRMZM2G430675 or GRMZM5G870629 or GRMZM2G142249 or GRMZM2G315375 or GRMZM2G416069 or GRMZM2G477872 or AC234203.1_FGP004 or GRMZM2G099542 or GRMZM2G143625 or GRMZM2G130121 or GRMZM2G042074 or GRMZM2G109121 or GRMZM2G320325 or GRMZM2G032936 or GRMZM2G054332 or GRMZM2G401769 or GRMZM5G813886 or GRMZM2G703490 or lpa1 or GRMZM2G008122 or GRMZM2G455557 or GRMZM2G148374 or GRMZM2G172183 or GRMZM2G068259 or GRMZM5G862663 or GRMZM2G157018 or GRMZM5G862663 or GRMZM5G825759 or GRMZM5G862663 or GRMZM2G000223 or GRMZM5G862663 or AC199911.5_FGP001 or GRMZM5G862663 or GRMZM2G398062 or GRMZM5G862663 or GRMZM2G059117 or GRMZM5G862663 or GRMZM2G078468 or GRMZM5G862663 or GRMZM2G326945 or GRMZM5G862663 or GRMZM2G008232 or GRMZM5G862663 or GRMZM2G158131 or GRMZM5G862663 or GRMZM2G158766 or GRMZM5G862663 or GRMZM2G063271 or GRMZM5G862663 or GRMZM2G319074 or GRMZM5G862663 or atpI or GRMZM5G862663 or atpB or GRMZM5G862663 or atp4 or GRMZM5G862663 or GRMZM2G036685 or GRMZM5G862663 or GRMZM2G079777 or GRMZM5G862663 or GRMZM2G305757 or GRMZM5G862663 or GRMZM2G359735 or GRMZM5G862663 or vpp1 or GRMZM5G862663 or GRMZM2G066111 or GRMZM5G862663 or atpH or GRMZM5G862663 or GRMZM2G109418 or GRMZM5G862663 or GRMZM2G470035 or GRMZM5G862663 or GRMZM2G094497 or GRMZM5G862663 or sal1 or GRMZM5G862663 or GRMZM2G080423 or GRMZM5G862663 or GRMZM2G321725 or GRMZM5G862663 or GRMZM2G048375 or GRMZM5G862663 or GRMZM2G391833 or GRMZM5G862663 or GRMZM2G021331 or GRMZM5G862663 or GRMZM2G150367 or GRMZM5G862663 or GRMZM2G372709 or GRMZM5G862663 or AC194341.4_FGP002 or GRMZM5G862663 or GRMZM2G157758 or GRMZM5G862663 or GRMZM5G867882 or GRMZM5G862663 or GRMZM2G030167 or GRMZM5G862663 or GRMZM2G070807 or GRMZM5G862663 or GRMZM5G898887 or GRMZM5G862663 or GRMZM2G354621 or GRMZM5G862663 or GRMZM2G354615 or GRMZM5G862663 or GRMZM2G138220 or GRMZM5G862663 or GRMZM2G048907 or GRMZM5G862663 or GRMZM2G019999 or GRMZM5G862663 or GRMZM5G893252 or GRMZM5G862663 or atp6 or GRMZM5G862663 or GRMZM2G332102 or GRMZM5G862663 or GRMZM2G701024 or GRMZM5G862663 or GRMZM2G181151 or GRMZM5G862663 or GRMZM2G701207 or GRMZM5G862663 or GRMZM2G062854 or GRMZM5G862663 or GRMZM2G401040 or GRMZM5G862663 or GRMZM2G128877 or GRMZM5G862663 or GRMZM2G391831 or GRMZM5G862663 or GRMZM2G364172 or GRMZM5G862663 or GRMZM2G118558 or GRMZM5G862663 or GRMZM2G156068 or GRMZM5G862663 or GRMZM2G042380 or GRMZM5G862663 or GRMZM2G025171 or GRMZM5G862663 or GRMZM2G114052 or GRMZM5G862663 or GRMZM2G421857 or GRMZM5G862663 or GRMZM2G470307 or GRMZM5G862663 or GRMZM2G078839 or GRMZM5G862663 or GRMZM2G028774 or GRMZM5G862663 or GRMZM2G016068 or GRMZM5G862663 or GRMZM2G069229 or GRMZM5G862663 or GRMZM2G041275 or GRMZM5G862663 or GRMZM2G070360 or GRMZM5G862663 or GRMZM2G052088 or GRMZM5G862663 or GRMZM2G042078 or GRMZM5G862663 or GRMZM2G143234 or GRMZM5G862663 or GRMZM2G143128 or GRMZM5G862663 or GRMZM2G011980 or GRMZM5G862663 or GRMZM2G449987 or GRMZM5G862663 or GRMZM2G021635 or GRMZM5G862663 or GRMZM2G154344 or GRMZM5G862663 or GRMZM2G100872 or GRMZM5G862663 or GRMZM2G015844 or GRMZM5G862663 or GRMZM2G171628 or GRMZM5G862663 or GRMZM2G336839 or GRMZM5G862663 or GRMZM2G429727 or GRMZM5G862663 or GRMZM2G163233 or GRMZM5G862663 or GRMZM2G146292 or GRMZM5G862663 or GRMZM2G331417 or GRMZM5G862663 or GRMZM2G367206 or GRMZM5G862663 or GRMZM2G319022 or GRMZM5G862663 or GRMZM2G069458 or GRMZM5G862663 or GRMZM2G009638 or GRMZM5G862663 or GRMZM2G086869 or GRMZM5G862663 or GRMZM2G045550 or GRMZM5G862663 or GRMZM2G041456 or GRMZM5G862663 or GRMZM2G475897 or GRMZM5G862663 or ndhK or GRMZM5G862663 or GRMZM2G448389 or GRMZM5G862663 or GRMZM2G093855 or GRMZM5G862663 or GRMZM2G131575 or GRMZM2G157018 or GRMZM5G825759 or GRMZM2G157018 or GRMZM2G000223 or GRMZM2G157018 or AC199911.5_FGP001 or GRMZM2G157018 or GRMZM2G398062 or GRMZM2G157018 or GRMZM2G059117 or GRMZM2G157018 or GRMZM2G078468 or GRMZM2G157018 or GRMZM2G326945 or GRMZM2G157018 or GRMZM2G008232 or GRMZM2G157018 or GRMZM2G158131 or GRMZM2G157018 or GRMZM2G158766 or GRMZM2G157018 or GRMZM2G063271 or GRMZM2G157018 or GRMZM2G319074 or GRMZM2G157018 or atpI or GRMZM2G157018 or atpB or GRMZM2G157018 or atp4 or GRMZM2G157018 or GRMZM2G036685 or GRMZM2G157018 or GRMZM2G079777 or GRMZM2G157018 or GRMZM2G305757 or GRMZM2G157018 or GRMZM2G359735 or GRMZM2G157018 or vpp1 or GRMZM2G157018 or GRMZM2G066111 or GRMZM2G157018 or atpH or GRMZM2G157018 or GRMZM2G109418 or GRMZM2G157018 or GRMZM2G470035 or GRMZM2G157018 or GRMZM2G094497 or GRMZM2G157018 or sal1 or GRMZM2G157018 or GRMZM2G080423 or GRMZM2G157018 or GRMZM2G321725 or GRMZM2G157018 or GRMZM2G048375 or GRMZM2G157018 or GRMZM2G391833 or GRMZM2G157018 or GRMZM2G021331 or GRMZM2G157018 or GRMZM2G150367 or GRMZM2G157018 or GRMZM2G372709 or GRMZM2G157018 or AC194341.4_FGP002 or GRMZM2G157018 or GRMZM2G157758 or GRMZM2G157018 or GRMZM5G867882 or GRMZM2G157018 or GRMZM2G030167 or GRMZM2G157018 or GRMZM2G070807 or GRMZM2G157018 or GRMZM5G898887 or GRMZM2G157018 or GRMZM2G354621 or GRMZM2G157018 or GRMZM2G354615 or GRMZM2G157018 or GRMZM2G138220 or GRMZM2G157018 or GRMZM2G048907 or GRMZM2G157018 or GRMZM2G019999 or GRMZM2G157018 or GRMZM5G893252 or GRMZM2G157018 or atp6 or GRMZM2G157018 or GRMZM2G332102 or GRMZM2G157018 or GRMZM2G701024 or GRMZM2G157018 or GRMZM2G181151 or GRMZM2G157018 or GRMZM2G701207 or GRMZM2G157018 or GRMZM2G062854 or GRMZM2G157018 or GRMZM2G401040 or GRMZM2G157018 or GRMZM2G128877 or GRMZM2G157018 or GRMZM2G391831 or GRMZM2G157018 or GRMZM2G364172 or GRMZM2G157018 or GRMZM2G118558 or GRMZM2G157018 or GRMZM2G156068 or GRMZM2G157018 or GRMZM2G042380 or GRMZM2G157018 or GRMZM2G025171 or GRMZM2G157018 or GRMZM2G114052 or GRMZM2G157018 or GRMZM2G421857 or GRMZM2G157018 or GRMZM2G470307 or GRMZM2G157018 or GRMZM2G078839 or GRMZM2G157018 or GRMZM2G028774 or GRMZM2G157018 or GRMZM2G016068 or GRMZM2G157018 or GRMZM2G069229 or GRMZM2G157018 or GRMZM2G041275 or GRMZM2G157018 or GRMZM2G070360 or GRMZM2G157018 or GRMZM2G052088 or GRMZM2G157018 or GRMZM2G042078 or GRMZM2G157018 or GRMZM2G143234 or GRMZM2G157018 or GRMZM2G143128 or GRMZM2G157018 or GRMZM2G011980 or GRMZM2G157018 or GRMZM2G449987 or GRMZM2G157018 or GRMZM2G021635 or GRMZM2G157018 or GRMZM2G154344 or GRMZM2G157018 or GRMZM2G100872 or GRMZM2G157018 or GRMZM2G015844 or GRMZM2G157018 or GRMZM2G171628 or GRMZM2G157018 or GRMZM2G336839 or GRMZM2G157018 or GRMZM2G429727 or GRMZM2G157018 or GRMZM2G163233 or GRMZM2G157018 or GRMZM2G146292 or GRMZM2G157018 or GRMZM2G331417 or GRMZM2G157018 or GRMZM2G367206 or GRMZM2G157018 or GRMZM2G319022 or GRMZM2G157018 or GRMZM2G069458 or GRMZM2G157018 or GRMZM2G009638 or GRMZM2G157018 or GRMZM2G086869 or GRMZM2G157018 or GRMZM2G045550 or GRMZM2G157018 or GRMZM2G041456 or GRMZM2G157018 or GRMZM2G475897 or GRMZM2G157018 or ndhK or GRMZM2G157018 or GRMZM2G448389 or GRMZM2G157018 or GRMZM2G093855 or GRMZM2G157018 or GRMZM2G131575 or GRMZM5G825759 or GRMZM2G000223 or GRMZM5G825759 or AC199911.5_FGP001 or GRMZM5G825759 or GRMZM2G398062 or GRMZM5G825759 or GRMZM2G059117 or GRMZM5G825759 or GRMZM2G078468 or GRMZM5G825759 or GRMZM2G326945 or GRMZM5G825759 or GRMZM2G008232 or GRMZM5G825759 or GRMZM2G158131 or GRMZM5G825759 or GRMZM2G158766 or GRMZM5G825759 or GRMZM2G063271 or GRMZM5G825759 or GRMZM2G319074 or GRMZM5G825759 or atpI or GRMZM5G825759 or atpB or GRMZM5G825759 or atp4 or GRMZM5G825759 or GRMZM2G036685 or GRMZM5G825759 or GRMZM2G079777 or GRMZM5G825759 or GRMZM2G305757 or GRMZM5G825759 or GRMZM2G359735 or GRMZM5G825759 or vpp1 or GRMZM5G825759 or GRMZM2G066111 or GRMZM5G825759 or atpH or GRMZM5G825759 or GRMZM2G109418 or GRMZM5G825759 or GRMZM2G470035 or GRMZM5G825759 or GRMZM2G094497 or GRMZM5G825759 or sal1 or GRMZM5G825759 or GRMZM2G080423 or GRMZM5G825759 or GRMZM2G321725 or GRMZM5G825759 or GRMZM2G048375 or GRMZM5G825759 or GRMZM2G391833 or GRMZM5G825759 or GRMZM2G021331 or GRMZM5G825759 or GRMZM2G150367 or GRMZM5G825759 or GRMZM2G372709 or GRMZM5G825759 or AC194341.4_FGP002 or GRMZM5G825759 or GRMZM2G157758 or GRMZM5G825759 or GRMZM5G867882 or GRMZM5G825759 or GRMZM2G030167 or GRMZM5G825759 or GRMZM2G070807 or GRMZM5G825759 or GRMZM5G898887 or GRMZM5G825759 or GRMZM2G354621 or GRMZM5G825759 or GRMZM2G354615 or GRMZM5G825759 or GRMZM2G138220 or GRMZM5G825759 or GRMZM2G048907 or GRMZM5G825759 or GRMZM2G019999 or GRMZM5G825759 or GRMZM5G893252 or GRMZM5G825759 or atp6 or GRMZM5G825759 or GRMZM2G332102 or GRMZM5G825759 or GRMZM2G701024 or GRMZM5G825759 or GRMZM2G181151 or GRMZM5G825759 or GRMZM2G701207 or GRMZM5G825759 or GRMZM2G062854 or GRMZM5G825759 or GRMZM2G401040 or GRMZM5G825759 or GRMZM2G128877 or GRMZM5G825759 or GRMZM2G391831 or GRMZM5G825759 or GRMZM2G364172 or GRMZM5G825759 or GRMZM2G118558 or GRMZM5G825759 or GRMZM2G156068 or GRMZM5G825759 or GRMZM2G042380 or GRMZM5G825759 or GRMZM2G025171 or GRMZM5G825759 or GRMZM2G114052 or GRMZM5G825759 or GRMZM2G421857 or GRMZM5G825759 or GRMZM2G470307 or GRMZM5G825759 or GRMZM2G078839 or GRMZM5G825759 or GRMZM2G028774 or GRMZM5G825759 or GRMZM2G016068 or GRMZM5G825759 or GRMZM2G069229 or GRMZM5G825759 or GRMZM2G041275 or GRMZM5G825759 or GRMZM2G070360 or GRMZM5G825759 or GRMZM2G052088 or GRMZM5G825759 or GRMZM2G042078 or GRMZM5G825759 or GRMZM2G143234 or GRMZM5G825759 or GRMZM2G143128 or GRMZM5G825759 or GRMZM2G011980 or GRMZM5G825759 or GRMZM2G449987 or GRMZM5G825759 or GRMZM2G021635 or GRMZM5G825759 or GRMZM2G154344 or GRMZM5G825759 or GRMZM2G100872 or GRMZM5G825759 or GRMZM2G015844 or GRMZM5G825759 or GRMZM2G171628 or GRMZM5G825759 or GRMZM2G336839 or GRMZM5G825759 or GRMZM2G429727 or GRMZM5G825759 or GRMZM2G163233 or GRMZM5G825759 or GRMZM2G146292 or GRMZM5G825759 or GRMZM2G331417 or GRMZM5G825759 or GRMZM2G367206 or GRMZM5G825759 or GRMZM2G319022 or GRMZM5G825759 or GRMZM2G069458 or GRMZM5G825759 or GRMZM2G009638 or GRMZM5G825759 or GRMZM2G086869 or GRMZM5G825759 or GRMZM2G045550 or GRMZM5G825759 or GRMZM2G041456 or GRMZM5G825759 or GRMZM2G475897 or GRMZM5G825759 or ndhK or GRMZM5G825759 or GRMZM2G448389 or GRMZM5G825759 or GRMZM2G093855 or GRMZM5G825759 or GRMZM2G131575 or GRMZM2G000223 or AC199911.5_FGP001 or GRMZM2G000223 or GRMZM2G398062 or GRMZM2G000223 or GRMZM2G059117 or GRMZM2G000223 or GRMZM2G078468 or GRMZM2G000223 or GRMZM2G326945 or GRMZM2G000223 or GRMZM2G008232 or GRMZM2G000223 or GRMZM2G158131 or GRMZM2G000223 or GRMZM2G158766 or GRMZM2G000223 or GRMZM2G063271 or GRMZM2G000223 or GRMZM2G319074 or GRMZM2G000223 or atpI or GRMZM2G000223 or atpB or GRMZM2G000223 or atp4 or GRMZM2G000223 or GRMZM2G036685 or GRMZM2G000223 or GRMZM2G079777 or GRMZM2G000223 or GRMZM2G305757 or GRMZM2G000223 or GRMZM2G359735 or GRMZM2G000223 or vpp1 or GRMZM2G000223 or GRMZM2G066111 or GRMZM2G000223 or atpH or GRMZM2G000223 or GRMZM2G109418 or GRMZM2G000223 or GRMZM2G470035 or GRMZM2G000223 or GRMZM2G094497 or GRMZM2G000223 or sal1 or GRMZM2G000223 or GRMZM2G080423 or GRMZM2G000223 or GRMZM2G321725 or GRMZM2G000223 or GRMZM2G048375 or GRMZM2G000223 or GRMZM2G391833 or GRMZM2G000223 or GRMZM2G021331 or GRMZM2G000223 or GRMZM2G150367 or GRMZM2G000223 or GRMZM2G372709 or GRMZM2G000223 or AC194341.4_FGP002 or GRMZM2G000223 or GRMZM2G157758 or GRMZM2G000223 or GRMZM5G867882 or GRMZM2G000223 or GRMZM2G030167 or GRMZM2G000223 or GRMZM2G070807 or GRMZM2G000223 or GRMZM5G898887 or GRMZM2G000223 or GRMZM2G354621 or GRMZM2G000223 or GRMZM2G354615 or GRMZM2G000223 or GRMZM2G138220 or GRMZM2G000223 or GRMZM2G048907 or GRMZM2G000223 or GRMZM2G019999 or GRMZM2G000223 or GRMZM5G893252 or GRMZM2G000223 or atp6 or GRMZM2G000223 or GRMZM2G332102 or GRMZM2G000223 or GRMZM2G701024 or GRMZM2G000223 or GRMZM2G181151 or GRMZM2G000223 or GRMZM2G701207 or GRMZM2G000223 or GRMZM2G062854 or GRMZM2G000223 or GRMZM2G401040 or GRMZM2G000223 or GRMZM2G128877 or GRMZM2G000223 or GRMZM2G391831 or GRMZM2G000223 or GRMZM2G364172 or GRMZM2G000223 or GRMZM2G118558 or GRMZM2G000223 or GRMZM2G156068 or GRMZM2G000223 or GRMZM2G042380 or GRMZM2G000223 or GRMZM2G025171 or GRMZM2G000223 or GRMZM2G114052 or GRMZM2G000223 or GRMZM2G421857 or GRMZM2G000223 or GRMZM2G470307 or GRMZM2G000223 or GRMZM2G078839 or GRMZM2G000223 or GRMZM2G028774 or GRMZM2G000223 or GRMZM2G016068 or GRMZM2G000223 or GRMZM2G069229 or GRMZM2G000223 or GRMZM2G041275 or GRMZM2G000223 or GRMZM2G070360 or GRMZM2G000223 or GRMZM2G052088 or GRMZM2G000223 or GRMZM2G042078 or GRMZM2G000223 or GRMZM2G143234 or GRMZM2G000223 or GRMZM2G143128 or GRMZM2G000223 or GRMZM2G011980 or GRMZM2G000223 or GRMZM2G449987 or GRMZM2G000223 or GRMZM2G021635 or GRMZM2G000223 or GRMZM2G154344 or GRMZM2G000223 or GRMZM2G100872 or GRMZM2G000223 or GRMZM2G015844 or GRMZM2G000223 or GRMZM2G171628 or GRMZM2G000223 or GRMZM2G336839 or GRMZM2G000223 or GRMZM2G429727 or GRMZM2G000223 or GRMZM2G163233 or GRMZM2G000223 or GRMZM2G146292 or GRMZM2G000223 or GRMZM2G331417 or GRMZM2G000223 or GRMZM2G367206 or GRMZM2G000223 or GRMZM2G319022 or GRMZM2G000223 or GRMZM2G069458 or GRMZM2G000223 or GRMZM2G009638 or GRMZM2G000223 or GRMZM2G086869 or GRMZM2G000223 or GRMZM2G045550 or GRMZM2G000223 or GRMZM2G041456 or GRMZM2G000223 or GRMZM2G475897 or GRMZM2G000223 or ndhK or GRMZM2G000223 or GRMZM2G448389 or GRMZM2G000223 or GRMZM2G093855 or GRMZM2G000223 or GRMZM2G131575 or AC199911.5_FGP001 or GRMZM2G398062 or AC199911.5_FGP001 or GRMZM2G059117 or AC199911.5_FGP001 or GRMZM2G078468 or AC199911.5_FGP001 or GRMZM2G326945 or AC199911.5_FGP001 or GRMZM2G008232 or AC199911.5_FGP001 or GRMZM2G158131 or AC199911.5_FGP001 or GRMZM2G158766 or AC199911.5_FGP001 or GRMZM2G063271 or AC199911.5_FGP001 or GRMZM2G319074 or AC199911.5_FGP001 or atpI or AC199911.5_FGP001 or atpB or AC199911.5_FGP001 or atp4 or AC199911.5_FGP001 or GRMZM2G036685 or AC199911.5_FGP001 or GRMZM2G079777 or AC199911.5_FGP001 or GRMZM2G305757 or AC199911.5_FGP001 or GRMZM2G359735 or AC199911.5_FGP001 or vpp1 or AC199911.5_FGP001 or GRMZM2G066111 or AC199911.5_FGP001 or atpH or AC199911.5_FGP001 or GRMZM2G109418 or AC199911.5_FGP001 or GRMZM2G470035 or AC199911.5_FGP001 or GRMZM2G094497 or AC199911.5_FGP001 or sal1 or AC199911.5_FGP001 or GRMZM2G080423 or AC199911.5_FGP001 or GRMZM2G321725 or AC199911.5_FGP001 or GRMZM2G048375 or AC199911.5_FGP001 or GRMZM2G391833 or AC199911.5_FGP001 or GRMZM2G021331 or AC199911.5_FGP001 or GRMZM2G150367 or AC199911.5_FGP001 or GRMZM2G372709 or AC199911.5_FGP001 or AC194341.4_FGP002 or AC199911.5_FGP001 or GRMZM2G157758 or AC199911.5_FGP001 or GRMZM5G867882 or AC199911.5_FGP001 or GRMZM2G030167 or AC199911.5_FGP001 or GRMZM2G070807 or AC199911.5_FGP001 or GRMZM5G898887 or AC199911.5_FGP001 or GRMZM2G354621 or AC199911.5_FGP001 or GRMZM2G354615 or AC199911.5_FGP001 or GRMZM2G138220 or AC199911.5_FGP001 or GRMZM2G048907 or AC199911.5_FGP001 or GRMZM2G019999 or AC199911.5_FGP001 or GRMZM5G893252 or AC199911.5_FGP001 or atp6 or AC199911.5_FGP001 or GRMZM2G332102 or AC199911.5_FGP001 or GRMZM2G701024 or AC199911.5_FGP001 or GRMZM2G181151 or AC199911.5_FGP001 or GRMZM2G701207 or AC199911.5_FGP001 or GRMZM2G062854 or AC199911.5_FGP001 or GRMZM2G401040 or AC199911.5_FGP001 or GRMZM2G128877 or AC199911.5_FGP001 or GRMZM2G391831 or AC199911.5_FGP001 or GRMZM2G364172 or AC199911.5_FGP001 or GRMZM2G118558 or AC199911.5_FGP001 or GRMZM2G156068 or AC199911.5_FGP001 or GRMZM2G042380 or AC199911.5_FGP001 or GRMZM2G025171 or AC199911.5_FGP001 or GRMZM2G114052 or AC199911.5_FGP001 or GRMZM2G421857 or AC199911.5_FGP001 or GRMZM2G470307 or AC199911.5_FGP001 or GRMZM2G078839 or AC199911.5_FGP001 or GRMZM2G028774 or AC199911.5_FGP001 or GRMZM2G016068 or AC199911.5_FGP001 or GRMZM2G069229 or AC199911.5_FGP001 or GRMZM2G041275 or AC199911.5_FGP001 or GRMZM2G070360 or AC199911.5_FGP001 or GRMZM2G052088 or AC199911.5_FGP001 or GRMZM2G042078 or AC199911.5_FGP001 or GRMZM2G143234 or AC199911.5_FGP001 or GRMZM2G143128 or AC199911.5_FGP001 or GRMZM2G011980 or AC199911.5_FGP001 or GRMZM2G449987 or AC199911.5_FGP001 or GRMZM2G021635 or AC199911.5_FGP001 or GRMZM2G154344 or AC199911.5_FGP001 or GRMZM2G100872 or AC199911.5_FGP001 or GRMZM2G015844 or AC199911.5_FGP001 or GRMZM2G171628 or AC199911.5_FGP001 or GRMZM2G336839 or AC199911.5_FGP001 or GRMZM2G429727 or AC199911.5_FGP001 or GRMZM2G163233 or AC199911.5_FGP001 or GRMZM2G146292 or AC199911.5_FGP001 or GRMZM2G331417 or AC199911.5_FGP001 or GRMZM2G367206 or AC199911.5_FGP001 or GRMZM2G319022 or AC199911.5_FGP001 or GRMZM2G069458 or AC199911.5_FGP001 or GRMZM2G009638 or AC199911.5_FGP001 or GRMZM2G086869 or AC199911.5_FGP001 or GRMZM2G045550 or AC199911.5_FGP001 or GRMZM2G041456 or AC199911.5_FGP001 or GRMZM2G475897 or AC199911.5_FGP001 or ndhK or AC199911.5_FGP001 or GRMZM2G448389 or AC199911.5_FGP001 or GRMZM2G093855 or AC199911.5_FGP001 or GRMZM2G131575 or GRMZM2G398062 or GRMZM2G059117 or GRMZM2G398062 or GRMZM2G078468 or GRMZM2G398062 or GRMZM2G326945 or GRMZM2G398062 or GRMZM2G008232 or GRMZM2G398062 or GRMZM2G158131 or GRMZM2G398062 or GRMZM2G158766 or GRMZM2G398062 or GRMZM2G063271 or GRMZM2G398062 or GRMZM2G319074 or GRMZM2G398062 or atpI or GRMZM2G398062 or atpB or GRMZM2G398062 or atp4 or GRMZM2G398062 or GRMZM2G036685 or GRMZM2G398062 or GRMZM2G079777 or GRMZM2G398062 or GRMZM2G305757 or GRMZM2G398062 or GRMZM2G359735 or GRMZM2G398062 or vpp1 or GRMZM2G398062 or GRMZM2G066111 or GRMZM2G398062 or atpH or GRMZM2G398062 or GRMZM2G109418 or GRMZM2G398062 or GRMZM2G470035 or GRMZM2G398062 or GRMZM2G094497 or GRMZM2G398062 or sal1 or GRMZM2G398062 or GRMZM2G080423 or GRMZM2G398062 or GRMZM2G321725 or GRMZM2G398062 or GRMZM2G048375 or GRMZM2G398062 or GRMZM2G391833 or GRMZM2G398062 or GRMZM2G021331 or GRMZM2G398062 or GRMZM2G150367 or GRMZM2G398062 or GRMZM2G372709 or GRMZM2G398062 or AC194341.4_FGP002 or GRMZM2G398062 or GRMZM2G157758 or GRMZM2G398062 or GRMZM5G867882 or GRMZM2G398062 or GRMZM2G030167 or GRMZM2G398062 or GRMZM2G070807 or GRMZM2G398062 or GRMZM5G898887 or GRMZM2G398062 or GRMZM2G354621 or GRMZM2G398062 or GRMZM2G354615 or GRMZM2G398062 or GRMZM2G138220 or GRMZM2G398062 or GRMZM2G048907 or GRMZM2G398062 or GRMZM2G019999 or GRMZM2G398062 or GRMZM5G893252 or GRMZM2G398062 or atp6 or GRMZM2G398062 or GRMZM2G332102 or GRMZM2G398062 or GRMZM2G701024 or GRMZM2G398062 or GRMZM2G181151 or GRMZM2G398062 or GRMZM2G701207 or GRMZM2G398062 or GRMZM2G062854 or GRMZM2G398062 or GRMZM2G401040 or GRMZM2G398062 or GRMZM2G128877 or GRMZM2G398062 or GRMZM2G391831 or GRMZM2G398062 or GRMZM2G364172 or GRMZM2G398062 or GRMZM2G118558 or GRMZM2G398062 or GRMZM2G156068 or GRMZM2G398062 or GRMZM2G042380 or GRMZM2G398062 or GRMZM2G025171 or GRMZM2G398062 or GRMZM2G114052 or GRMZM2G398062 or GRMZM2G421857 or GRMZM2G398062 or GRMZM2G470307 or GRMZM2G398062 or GRMZM2G078839 or GRMZM2G398062 or GRMZM2G028774 or GRMZM2G398062 or GRMZM2G016068 or GRMZM2G398062 or GRMZM2G069229 or GRMZM2G398062 or GRMZM2G041275 or GRMZM2G398062 or GRMZM2G070360 or GRMZM2G398062 or GRMZM2G052088 or GRMZM2G398062 or GRMZM2G042078 or GRMZM2G398062 or GRMZM2G143234 or GRMZM2G398062 or GRMZM2G143128 or GRMZM2G398062 or GRMZM2G011980 or GRMZM2G398062 or GRMZM2G449987 or GRMZM2G398062 or GRMZM2G021635 or GRMZM2G398062 or GRMZM2G154344 or GRMZM2G398062 or GRMZM2G100872 or GRMZM2G398062 or GRMZM2G015844 or GRMZM2G398062 or GRMZM2G171628 or GRMZM2G398062 or GRMZM2G336839 or GRMZM2G398062 or GRMZM2G429727 or GRMZM2G398062 or GRMZM2G163233 or GRMZM2G398062 or GRMZM2G146292 or GRMZM2G398062 or GRMZM2G331417 or GRMZM2G398062 or GRMZM2G367206 or GRMZM2G398062 or GRMZM2G319022 or GRMZM2G398062 or GRMZM2G069458 or GRMZM2G398062 or GRMZM2G009638 or GRMZM2G398062 or GRMZM2G086869 or GRMZM2G398062 or GRMZM2G045550 or GRMZM2G398062 or GRMZM2G041456 or GRMZM2G398062 or GRMZM2G475897 or GRMZM2G398062 or ndhK or GRMZM2G398062 or GRMZM2G448389 or GRMZM2G398062 or GRMZM2G093855 or GRMZM2G398062 or GRMZM2G131575 or GRMZM2G059117 or GRMZM2G078468 or GRMZM2G059117 or GRMZM2G326945 or GRMZM2G059117 or GRMZM2G008232 or GRMZM2G059117 or GRMZM2G158131 or GRMZM2G059117 or GRMZM2G158766 or GRMZM2G059117 or GRMZM2G063271 or GRMZM2G059117 or GRMZM2G319074 or GRMZM2G059117 or atpI or GRMZM2G059117 or atpB or GRMZM2G059117 or atp4 or GRMZM2G059117 or GRMZM2G036685 or GRMZM2G059117 or GRMZM2G079777 or GRMZM2G059117 or GRMZM2G305757 or GRMZM2G059117 or GRMZM2G359735 or GRMZM2G059117 or vpp1 or GRMZM2G059117 or GRMZM2G066111 or GRMZM2G059117 or atpH or GRMZM2G059117 or GRMZM2G109418 or GRMZM2G059117 or GRMZM2G470035 or GRMZM2G059117 or GRMZM2G094497 or GRMZM2G059117 or sal1 or GRMZM2G059117 or GRMZM2G080423 or GRMZM2G059117 or GRMZM2G321725 or GRMZM2G059117 or GRMZM2G048375 or GRMZM2G059117 or GRMZM2G391833 or GRMZM2G059117 or GRMZM2G021331 or GRMZM2G059117 or GRMZM2G150367 or GRMZM2G059117 or GRMZM2G372709 or GRMZM2G059117 or AC194341.4_FGP002 or GRMZM2G059117 or GRMZM2G157758 or GRMZM2G059117 or GRMZM5G867882 or GRMZM2G059117 or GRMZM2G030167 or GRMZM2G059117 or GRMZM2G070807 or GRMZM2G059117 or GRMZM5G898887 or GRMZM2G059117 or GRMZM2G354621 or GRMZM2G059117 or GRMZM2G354615 or GRMZM2G059117 or GRMZM2G138220 or GRMZM2G059117 or GRMZM2G048907 or GRMZM2G059117 or GRMZM2G019999 or GRMZM2G059117 or GRMZM5G893252 or GRMZM2G059117 or atp6 or GRMZM2G059117 or GRMZM2G332102 or GRMZM2G059117 or GRMZM2G701024 or GRMZM2G059117 or GRMZM2G181151 or GRMZM2G059117 or GRMZM2G701207 or GRMZM2G059117 or GRMZM2G062854 or GRMZM2G059117 or GRMZM2G401040 or GRMZM2G059117 or GRMZM2G128877 or GRMZM2G059117 or GRMZM2G391831 or GRMZM2G059117 or GRMZM2G364172 or GRMZM2G059117 or GRMZM2G118558 or GRMZM2G059117 or GRMZM2G156068 or GRMZM2G059117 or GRMZM2G042380 or GRMZM2G059117 or GRMZM2G025171 or GRMZM2G059117 or GRMZM2G114052 or GRMZM2G059117 or GRMZM2G421857 or GRMZM2G059117 or GRMZM2G470307 or GRMZM2G059117 or GRMZM2G078839 or GRMZM2G059117 or GRMZM2G028774 or GRMZM2G059117 or GRMZM2G016068 or GRMZM2G059117 or GRMZM2G069229 or GRMZM2G059117 or GRMZM2G041275 or GRMZM2G059117 or GRMZM2G070360 or GRMZM2G059117 or GRMZM2G052088 or GRMZM2G059117 or GRMZM2G042078 or GRMZM2G059117 or GRMZM2G143234 or GRMZM2G059117 or GRMZM2G143128 or GRMZM2G059117 or GRMZM2G011980 or GRMZM2G059117 or GRMZM2G449987 or GRMZM2G059117 or GRMZM2G021635 or GRMZM2G059117 or GRMZM2G154344 or GRMZM2G059117 or GRMZM2G100872 or GRMZM2G059117 or GRMZM2G015844 or GRMZM2G059117 or GRMZM2G171628 or GRMZM2G059117 or GRMZM2G336839 or GRMZM2G059117 or GRMZM2G429727 or GRMZM2G059117 or GRMZM2G163233 or GRMZM2G059117 or GRMZM2G146292 or GRMZM2G059117 or GRMZM2G331417 or GRMZM2G059117 or GRMZM2G367206 or GRMZM2G059117 or GRMZM2G319022 or GRMZM2G059117 or GRMZM2G069458 or GRMZM2G059117 or GRMZM2G009638 or GRMZM2G059117 or GRMZM2G086869 or GRMZM2G059117 or GRMZM2G045550 or GRMZM2G059117 or GRMZM2G041456 or GRMZM2G059117 or GRMZM2G475897 or GRMZM2G059117 or ndhK or GRMZM2G059117 or GRMZM2G448389 or GRMZM2G059117 or GRMZM2G093855 or GRMZM2G059117 or GRMZM2G131575 or GRMZM2G078468 or GRMZM2G326945 or GRMZM2G078468 or GRMZM2G008232 or GRMZM2G078468 or GRMZM2G158131 or GRMZM2G078468 or GRMZM2G158766 or GRMZM2G078468 or GRMZM2G063271 or GRMZM2G078468 or GRMZM2G319074 or GRMZM2G078468 or atpI or GRMZM2G078468 or atpB or GRMZM2G078468 or atp4 or GRMZM2G078468 or GRMZM2G036685 or GRMZM2G078468 or GRMZM2G079777 or GRMZM2G078468 or GRMZM2G305757 or GRMZM2G078468 or GRMZM2G359735 or GRMZM2G078468 or vpp1 or GRMZM2G078468 or GRMZM2G066111 or GRMZM2G078468 or atpH or GRMZM2G078468 or GRMZM2G109418 or GRMZM2G078468 or GRMZM2G470035 or GRMZM2G078468 or GRMZM2G094497 or GRMZM2G078468 or sal1 or GRMZM2G078468 or GRMZM2G080423 or GRMZM2G078468 or GRMZM2G321725 or GRMZM2G078468 or GRMZM2G048375 or GRMZM2G078468 or GRMZM2G391833 or GRMZM2G078468 or GRMZM2G021331 or GRMZM2G078468 or GRMZM2G150367 or GRMZM2G078468 or GRMZM2G372709 or GRMZM2G078468 or AC194341.4_FGP002 or GRMZM2G078468 or GRMZM2G157758 or GRMZM2G078468 or GRMZM5G867882 or GRMZM2G078468 or GRMZM2G030167 or GRMZM2G078468 or GRMZM2G070807 or GRMZM2G078468 or GRMZM5G898887 or GRMZM2G078468 or GRMZM2G354621 or GRMZM2G078468 or GRMZM2G354615 or GRMZM2G078468 or GRMZM2G138220 or GRMZM2G078468 or GRMZM2G048907 or GRMZM2G078468 or GRMZM2G019999 or GRMZM2G078468 or GRMZM5G893252 or GRMZM2G078468 or atp6 or GRMZM2G078468 or GRMZM2G332102 or GRMZM2G078468 or GRMZM2G701024 or GRMZM2G078468 or GRMZM2G181151 or GRMZM2G078468 or GRMZM2G701207 or GRMZM2G078468 or GRMZM2G062854 or GRMZM2G078468 or GRMZM2G401040 or GRMZM2G078468 or GRMZM2G128877 or GRMZM2G078468 or GRMZM2G391831 or GRMZM2G078468 or GRMZM2G364172 or GRMZM2G078468 or GRMZM2G118558 or GRMZM2G078468 or GRMZM2G156068 or GRMZM2G078468 or GRMZM2G042380 or GRMZM2G078468 or GRMZM2G025171 or GRMZM2G078468 or GRMZM2G114052 or GRMZM2G078468 or GRMZM2G421857 or GRMZM2G078468 or GRMZM2G470307 or GRMZM2G078468 or GRMZM2G078839 or GRMZM2G078468 or GRMZM2G028774 or GRMZM2G078468 or GRMZM2G016068 or GRMZM2G078468 or GRMZM2G069229 or GRMZM2G078468 or GRMZM2G041275 or GRMZM2G078468 or GRMZM2G070360 or GRMZM2G078468 or GRMZM2G052088 or GRMZM2G078468 or
(continued) GRMZM2G042078 or GRMZM2G078468 or GRMZM2G143234 or GRMZM2G078468 or GRMZM2G143128 or GRMZM2G078468 or GRMZM2G011980 or GRMZM2G078468 or GRMZM2G449987 or GRMZM2G078468 or GRMZM2G021635 or GRMZM2G078468 or GRMZM2G154344 or GRMZM2G078468 or GRMZM2G100872 or GRMZM2G078468 or GRMZM2G015844 or GRMZM2G078468 or GRMZM2G171628 or GRMZM2G078468 or GRMZM2G336839 or GRMZM2G078468 or GRMZM2G429727 or GRMZM2G078468 or GRMZM2G163233 or GRMZM2G078468 or GRMZM2G146292 or GRMZM2G078468 or GRMZM2G331417 or GRMZM2G078468 or GRMZM2G367206 or GRMZM2G078468 or GRMZM2G319022 or GRMZM2G078468 or GRMZM2G069458 or GRMZM2G078468 or GRMZM2G009638 or GRMZM2G078468 or GRMZM2G086869 or GRMZM2G078468 or GRMZM2G045550 or GRMZM2G078468 or GRMZM2G041456 or GRMZM2G078468 or GRMZM2G475897 or GRMZM2G078468 or ndhK or GRMZM2G078468 or GRMZM2G448389 or GRMZM2G078468 or GRMZM2G093855 or GRMZM2G078468 or GRMZM2G131575 or GRMZM2G326945 or GRMZM2G008232 or GRMZM2G326945 or GRMZM2G158131 or GRMZM2G326945 or GRMZM2G158766 or GRMZM2G326945 or GRMZM2G063271 or GRMZM2G326945 or GRMZM2G319074 or GRMZM2G326945 or atpI or GRMZM2G326945 | -